Genome-scale model of Yarrowia lipolytica W29 (yhong075-sketch/iyali26_gem): Synthesis and degradation of ketone bodies
Organism: Yarrowia lipolytica
5 reactions and 3 genes.

1. hydroxymethylglutaryl CoA synthase, EC 2.3.3.10, 4.1.3.5
   H2O + acetyl-CoA + acetoacetyl-CoA → CoA + 3-hydroxy-3-methylglutaryl-CoA  (cytoplasm)
   Genes: COBRAProtein438

2. (R)-3-Hydroxybutanoate:NAD+ oxidoreductase, EC 1.1.1.30
   NAD + (R)-3-Hydroxybutanoate ⇌ NADH + acetoacetate  (cytoplasm)

3. hydroxymethylglutaryl CoA synthase, EC 2.3.3.10, 4.1.3.5
   H2O + acetyl-CoA + acetoacetyl-CoA → CoA + 3-hydroxy-3-methylglutaryl-CoA  (mitochondria)
   Genes: COBRAProtein438

4. hydroxymethylglutaryl-CoA lyase, EC 4.1.3.4
   3-hydroxy-3-methylglutaryl-CoA → acetyl-CoA + acetoacetate + H+_p+1  (mitochondria)
   Genes: COBRAProtein983

5. succinyl-CoA:acetoacetate CoA-transferase, EC 2.8.3.5, 2.8.3.18
   succinyl-CoA + acetoacetate + H+_p+1 ⇌ acetoacetyl-CoA + succinate  (mitochondria)
   Genes: COBRAProtein965

Genes: COBRAProtein438, COBRAProtein965, COBRAProtein983